One subsystem of bg11-EX_photon_e:5.41-1_b_sunrise_30Context_Model (extrevaro/e-merlin), a genome-scale metabolic model of an organism or community that the file does not name: 5 reactions and 3 genes.
The model file names no subsystems; reactions are grouped by the subsystem or pathway that their identifiers have in BiGG, VMH, KEGG or MetaCyc, so a group may be only a fragment of its pathway.

1. Adenosylhomocysteinase, EC 3.3.1.1
   H2O + S-Adenosyl-L-homocysteine => Adenosine + L-Homocysteine  (cytosol)
   Genes: SGL_RS09665

2. Methionine synthase, EC 2.1.1.13
   L-Homocysteine + 5-Methyltetrahydrofolate => H+ + L-Methionine + 5,6,7,8-Tetrahydrofolate  (cytosol)
   Genes: SGL_RS14710

3. Methionine adenosyltransferase, EC 2.5.1.6
   H2O + ATP C10H12N5O13P3 + L-Methionine => Diphosphate + Phosphate + S-Adenosyl-L-methionine  (cytosol)
   Genes: SGL_RS03470

4. Homoserine O trans acetylase, EC 2.3.1.31
   Acetyl-CoA + L-Homoserine => CoA + O Acetyl L homoserine C6H11NO4  (cytosol)

5. O acetylhomoserine  thiol  lyase, EC 2.5.1.49
   Hydrogen sulfide + O Acetyl L homoserine C6H11NO4 => H+ + Acetate + L-Homocysteine  (cytosol)

Subsystem: Methionine Metabolism